Model Exported from COBRA Toolbox (emilpaulitz/PCM): SLIME pseudo reaction (part 1 of 2)
Organism: an organism or community that the file does not name
210 reactions.

- [GP0401] PG(18:1(9Z)/16:0), prokaryotic [chloroplastMembrane] → FA 16:0 chain [chloroplast] + FA 18:1(9Z) chain [chloroplast] + PG backbone [chloroplast]. SLIME reaction, no gene assigned.
- FA 16:0 chain + FA 16:1(7Z) chain + FA 16:2(7Z,10Z) chain + FA 16:3(7Z,10Z,13Z) chain + FA 18:0 chain + FA 18:1(9Z) chain + FA 18:2(9Z,12Z) chain + FA 18:3(9Z,12Z,15Z) chain + Chlorophyll-a chain + Chlorophyll-b chain + Phytyl chain → Lipid chain in the chloroplast. SLIME reaction [lipid pseudoreaction - chain], no gene assigned.
- Lipid backbone + Lipid chain → Lipid in the chloroplast. SLIME reaction [merge], no gene assigned.
- CDP-DG C34 backbone + Chlorophyll backbone + DG backbone + DGDG backbone + fatty acid backbone + LPA backbone + MGDG backbone + MGMG backbone + PA backbone + PC backbone + PG backbone + PGP backbone + SQDG backbone + TG backbone → Lipid backbone in the chloroplast. SLIME reaction [lipid pseudoreaction - backbone], no gene assigned.
- [GP0401] PG(18:1(9Z)/16:1(3E)), prokaryotic [chloroplastMembrane] → FA 16:1(7Z) chain [chloroplast] + FA 18:1(9Z) chain [chloroplast] + PG backbone [chloroplast]. SLIME reaction, no gene assigned.
- [GP0401] PG(18:2(9Z,12Z)/16:1(3E)), prokaryotic [chloroplastMembrane] → FA 16:1(7Z) chain [chloroplast] + FA 18:2(9Z,12Z) chain [chloroplast] + PG backbone [chloroplast]. SLIME reaction, no gene assigned.
- [GP0401] PG(18:3(9Z,12Z,15Z)/16:1(3E)), prokaryotic [chloroplastMembrane] → FA 16:1(7Z) chain [chloroplast] + FA 18:3(9Z,12Z,15Z) chain [chloroplast] + PG backbone [chloroplast]. SLIME reaction, no gene assigned.
- [GP0501] PGP(18:1(9Z)/16:0), prokaryotic [chloroplastMembrane] → FA 16:0 chain [chloroplast] + FA 18:1(9Z) chain [chloroplast] + PGP backbone [chloroplast]. SLIME reaction, no gene assigned.
- [GL0501] SQDG(16:0/18:2(9Z,12Z)), eukaryotic [chloroplastMembrane] → FA 16:0 chain [chloroplast] + FA 18:2(9Z,12Z) chain [chloroplast] + SQDG backbone [chloroplast]. SLIME reaction, no gene assigned.
- [GL0501] SQDG(16:0/18:3(9Z,12Z,15Z)), eukaryotic [chloroplastMembrane] → FA 16:0 chain [chloroplast] + FA 18:3(9Z,12Z,15Z) chain [chloroplast] + SQDG backbone [chloroplast]. SLIME reaction, no gene assigned.
- [GL0501] SQDG(18:1(9Z)/16:0), prokaryotic [chloroplastMembrane] → FA 16:0 chain [chloroplast] + FA 18:1(9Z) chain [chloroplast] + SQDG backbone [chloroplast]. SLIME reaction, no gene assigned.
- [GL0501] SQDG(18:2(9Z,12Z)/16:0), prokaryotic [chloroplastMembrane] → FA 16:0 chain [chloroplast] + FA 18:2(9Z,12Z) chain [chloroplast] + SQDG backbone [chloroplast]. SLIME reaction, no gene assigned.
- [GL0501] SQDG(18:3(9Z,12Z,15Z)/16:0), prokaryotic [chloroplastMembrane] → FA 16:0 chain [chloroplast] + FA 18:3(9Z,12Z,15Z) chain [chloroplast] + SQDG backbone [chloroplast]. SLIME reaction, no gene assigned.
- [GL0301] TG(16:0/16:0/16:0) [plastoglobuli] → 3 FA 16:0 chain [chloroplast] + TG backbone [chloroplast]. SLIME reaction, no gene assigned.
- TG backbone + TG backbone + TG backbone + TG backbone → TG backbone in the chloroplast. SLIME reaction, no gene assigned.
- [GL0301] TG(16:0_16:0_16:1(7Z)) [plastoglobuli] → 2 FA 16:0 chain [chloroplast] + FA 16:1(7Z) chain [chloroplast] + TG backbone [chloroplast]. SLIME reaction, no gene assigned.
- [GL0301] TG(16:0_16:1(7Z)_16:1(7Z)) [plastoglobuli] → FA 16:0 chain [chloroplast] + 2 FA 16:1(7Z) chain [chloroplast] + TG backbone [chloroplast]. SLIME reaction, no gene assigned.
- [GL0301] TG(16:0/16:0/16:2(7Z,10Z)) [plastoglobuli] → 2 FA 16:0 chain [chloroplast] + FA 16:2(7Z,10Z) chain [chloroplast] + TG backbone [chloroplast]. SLIME reaction, no gene assigned.
- [GL0301] TG(16:0_16:1(7Z)_16:2(7Z,10Z)) [plastoglobuli] → FA 16:0 chain [chloroplast] + FA 16:1(7Z) chain [chloroplast] + FA 16:2(7Z,10Z) chain [chloroplast] + TG backbone [chloroplast]. SLIME reaction, no gene assigned.
- [GL0301] TG(16:1(7Z)/16:1(7Z)/16:1(7Z)) [plastoglobuli] → 3 FA 16:1(7Z) chain [chloroplast] + TG backbone [chloroplast]. SLIME reaction, no gene assigned.
- [GL0301] TG(16:0/16:0/16:3(7Z,10Z,13Z)) [plastoglobuli] → 2 FA 16:0 chain [chloroplast] + FA 16:3(7Z,10Z,13Z) chain [chloroplast] + TG backbone [chloroplast]. SLIME reaction, no gene assigned.
- [GL0301] TG(16:2(7Z,10Z)/16:2(7Z,10Z)/16:0) [plastoglobuli] → FA 16:0 chain [chloroplast] + 2 FA 16:2(7Z,10Z) chain [chloroplast] + TG backbone [chloroplast]. SLIME reaction, no gene assigned.
- [GL0301] TG(16:1(7Z)_16:1(7Z)_16:2(7Z,10Z)) [plastoglobuli] → 2 FA 16:1(7Z) chain [chloroplast] + FA 16:2(7Z,10Z) chain [chloroplast] + TG backbone [chloroplast]. SLIME reaction, no gene assigned.
- [GL0301] TG(16:1(7Z)/16:0/16:3(7Z,10Z,13Z)) [plastoglobuli] → FA 16:0 chain [chloroplast] + FA 16:1(7Z) chain [chloroplast] + FA 16:3(7Z,10Z,13Z) chain [chloroplast] + TG backbone [chloroplast]. SLIME reaction, no gene assigned.
- [GL0301] TG(16:2(7Z,10Z)/16:3(7Z,10Z,13Z)/16:0) [plastoglobuli] → FA 16:0 chain [chloroplast] + FA 16:2(7Z,10Z) chain [chloroplast] + FA 16:3(7Z,10Z,13Z) chain [chloroplast] + TG backbone [chloroplast]. SLIME reaction, no gene assigned.
- [GL0301] TG(16:1(7Z)_16:2(7Z,10Z)_16:2(7Z,10Z)) [plastoglobuli] → FA 16:1(7Z) chain [chloroplast] + 2 FA 16:2(7Z,10Z) chain [chloroplast] + TG backbone [chloroplast]. SLIME reaction, no gene assigned.
- [GL0301] TG(16:1(7Z)/16:1(7Z)/16:3(7Z,10Z,13Z)) [plastoglobuli] → 2 FA 16:1(7Z) chain [chloroplast] + FA 16:3(7Z,10Z,13Z) chain [chloroplast] + TG backbone [chloroplast]. SLIME reaction, no gene assigned.
- [GL0301] TG(16:1(7Z)_16:2(7Z,10Z)_16:3(7Z,10Z,13Z)) [plastoglobuli] → FA 16:1(7Z) chain [chloroplast] + FA 16:2(7Z,10Z) chain [chloroplast] + FA 16:3(7Z,10Z,13Z) chain [chloroplast] + TG backbone [chloroplast]. SLIME reaction, no gene assigned.
- [GL0301] TG(16:2(7Z,10Z)/16:2(7Z,10Z)/16:2(7Z,10Z)) [plastoglobuli] → 3 FA 16:2(7Z,10Z) chain [chloroplast] + TG backbone [chloroplast]. SLIME reaction, no gene assigned.
- [GL0301] TG(16:2(7Z,10Z)_16:2(7Z,10Z)_16:3(7Z,10Z,13Z)) [plastoglobuli] → 2 FA 16:2(7Z,10Z) chain [chloroplast] + FA 16:3(7Z,10Z,13Z) chain [chloroplast] + TG backbone [chloroplast]. SLIME reaction, no gene assigned.
- [GL0301] TG(16:2(7Z,10Z)/16:3(7Z,10Z,13Z)/16:3(7Z,10Z,13Z)) [plastoglobuli] → FA 16:2(7Z,10Z) chain [chloroplast] + 2 FA 16:3(7Z,10Z,13Z) chain [chloroplast] + TG backbone [chloroplast]. SLIME reaction, no gene assigned.
- [GL0301] TG(16:0/16:0/18:0) [plastoglobuli] → 2 FA 16:0 chain [chloroplast] + FA 18:0 chain [chloroplast] + TG backbone [chloroplast]. SLIME reaction, no gene assigned.
- [GL0301] TG(16:0_16:0_18:1(9Z)) [plastoglobuli] → 2 FA 16:0 chain [chloroplast] + FA 18:1(9Z) chain [chloroplast] + TG backbone [chloroplast]. SLIME reaction, no gene assigned.
- [GL0301] TG(16:1(7Z)/16:0/18:0) [plastoglobuli] → FA 16:0 chain [chloroplast] + FA 16:1(7Z) chain [chloroplast] + FA 18:0 chain [chloroplast] + TG backbone [chloroplast]. SLIME reaction, no gene assigned.
- [GL0301] TG(16:0_16:1(7Z)_18:1(9Z)) [plastoglobuli] → FA 16:0 chain [chloroplast] + FA 16:1(7Z) chain [chloroplast] + FA 18:1(9Z) chain [chloroplast] + TG backbone [chloroplast]. SLIME reaction, no gene assigned.
- [GL0301] TG(16:1(7Z)/16:1(7Z)/18:0) [plastoglobuli] → 2 FA 16:1(7Z) chain [chloroplast] + FA 18:0 chain [chloroplast] + TG backbone [chloroplast]. SLIME reaction, no gene assigned.
- [GL0301] TG(16:0/16:0/18:2(9Z,12Z)) [plastoglobuli] → 2 FA 16:0 chain [chloroplast] + FA 18:2(9Z,12Z) chain [chloroplast] + TG backbone [chloroplast]. SLIME reaction, no gene assigned.
- [GL0301] TG(16:0_16:0_18:3(9Z,12Z,15Z)) [plastoglobuli] → 2 FA 16:0 chain [chloroplast] + FA 18:3(9Z,12Z,15Z) chain [chloroplast] + TG backbone [chloroplast]. SLIME reaction, no gene assigned.
- [GL0301] TG(16:0_16:2(7Z,10Z)_18:1(9Z)) [plastoglobuli] → FA 16:0 chain [chloroplast] + FA 16:2(7Z,10Z) chain [chloroplast] + FA 18:1(9Z) chain [chloroplast] + TG backbone [chloroplast]. SLIME reaction, no gene assigned.
- [GL0301] TG(16:0_16:1(7Z)_18:2(9Z,12Z)) [plastoglobuli] → FA 16:0 chain [chloroplast] + FA 16:1(7Z) chain [chloroplast] + FA 18:2(9Z,12Z) chain [chloroplast] + TG backbone [chloroplast]. SLIME reaction, no gene assigned.
- [GL0301] TG(16:1(7Z)_16:1(7Z)_18:1(9Z)) [plastoglobuli] → 2 FA 16:1(7Z) chain [chloroplast] + FA 18:1(9Z) chain [chloroplast] + TG backbone [chloroplast]. SLIME reaction, no gene assigned.
- [GL0301] TG(16:1(7Z)/16:2(7Z,10Z)/18:0) [plastoglobuli] → FA 16:1(7Z) chain [chloroplast] + FA 16:2(7Z,10Z) chain [chloroplast] + FA 18:0 chain [chloroplast] + TG backbone [chloroplast]. SLIME reaction, no gene assigned.
- [GL0301] TG(18:2(9Z,12Z)/16:2(7Z,10Z)/16:0) [plastoglobuli] → FA 16:0 chain [chloroplast] + FA 16:2(7Z,10Z) chain [chloroplast] + FA 18:2(9Z,12Z) chain [chloroplast] + TG backbone [chloroplast]. SLIME reaction, no gene assigned.
- [GL0301] TG(16:0_16:1(7Z)_18:3(9Z,12Z,15Z)) [plastoglobuli] → FA 16:0 chain [chloroplast] + FA 16:1(7Z) chain [chloroplast] + FA 18:3(9Z,12Z,15Z) chain [chloroplast] + TG backbone [chloroplast]. SLIME reaction, no gene assigned.
- [GL0301] TG(16:1(7Z)_16:2(7Z,10Z)_18:1(9Z)) [plastoglobuli] → FA 16:1(7Z) chain [chloroplast] + FA 16:2(7Z,10Z) chain [chloroplast] + FA 18:1(9Z) chain [chloroplast] + TG backbone [chloroplast]. SLIME reaction, no gene assigned.
- [GL0301] TG(16:1(7Z)_16:1(7Z)_18:2(9Z,12Z)) [plastoglobuli] → 2 FA 16:1(7Z) chain [chloroplast] + FA 18:2(9Z,12Z) chain [chloroplast] + TG backbone [chloroplast]. SLIME reaction, no gene assigned.
- [GL0301] TG(18:1(9Z)/16:0/16:3(7Z,10Z,13Z)) [plastoglobuli] → FA 16:0 chain [chloroplast] + FA 16:3(7Z,10Z,13Z) chain [chloroplast] + FA 18:1(9Z) chain [chloroplast] + TG backbone [chloroplast]. SLIME reaction, no gene assigned.
- [GL0301] TG(16:2(7Z,10Z)/16:2(7Z,10Z)/18:0) [plastoglobuli] → 2 FA 16:2(7Z,10Z) chain [chloroplast] + FA 18:0 chain [chloroplast] + TG backbone [chloroplast]. SLIME reaction, no gene assigned.
- [GL0301] TG(18:2(9Z,12Z)/16:3(7Z,10Z,13Z)/16:0) [plastoglobuli] → FA 16:0 chain [chloroplast] + FA 16:3(7Z,10Z,13Z) chain [chloroplast] + FA 18:2(9Z,12Z) chain [chloroplast] + TG backbone [chloroplast]. SLIME reaction, no gene assigned.
- [GL0301] TG(16:0_16:2(7Z,10Z)_18:3(9Z,12Z,15Z)) [plastoglobuli] → FA 16:0 chain [chloroplast] + FA 16:2(7Z,10Z) chain [chloroplast] + FA 18:3(9Z,12Z,15Z) chain [chloroplast] + TG backbone [chloroplast]. SLIME reaction, no gene assigned.
- [GL0301] TG(16:1(7Z)_16:2(7Z,10Z)_18:2(9Z,12Z)) [plastoglobuli] → FA 16:1(7Z) chain [chloroplast] + FA 16:2(7Z,10Z) chain [chloroplast] + FA 18:2(9Z,12Z) chain [chloroplast] + TG backbone [chloroplast]. SLIME reaction, no gene assigned.
- [GL0301] TG(16:2(7Z,10Z)_16:2(7Z,10Z)_18:1(9Z)) [plastoglobuli] → 2 FA 16:2(7Z,10Z) chain [chloroplast] + FA 18:1(9Z) chain [chloroplast] + TG backbone [chloroplast]. SLIME reaction, no gene assigned.
- [GL0301] TG(18:1(9Z)/16:1(7Z)/16:3(7Z,10Z,13Z)) [plastoglobuli] → FA 16:1(7Z) chain [chloroplast] + FA 16:3(7Z,10Z,13Z) chain [chloroplast] + FA 18:1(9Z) chain [chloroplast] + TG backbone [chloroplast]. SLIME reaction, no gene assigned.
- [GL0301] TG(16:2(7Z,10Z)/16:3(7Z,10Z,13Z)/18:0) [plastoglobuli] → FA 16:2(7Z,10Z) chain [chloroplast] + FA 16:3(7Z,10Z,13Z) chain [chloroplast] + FA 18:0 chain [chloroplast] + TG backbone [chloroplast]. SLIME reaction, no gene assigned.
- [GL0301] TG(16:1(7Z)/16:1(7Z)/18:3(9Z,12Z,15Z)) [plastoglobuli] → 2 FA 16:1(7Z) chain [chloroplast] + FA 18:3(9Z,12Z,15Z) chain [chloroplast] + TG backbone [chloroplast]. SLIME reaction, no gene assigned.
- [GL0301] TG(16:0_16:3(7Z,10Z,13Z)_18:3(9Z,12Z,15Z)) [plastoglobuli] → FA 16:0 chain [chloroplast] + FA 16:3(7Z,10Z,13Z) chain [chloroplast] + FA 18:3(9Z,12Z,15Z) chain [chloroplast] + TG backbone [chloroplast]. SLIME reaction, no gene assigned.
- [GL0301] TG(16:1(7Z)_16:3(7Z,10Z,13Z)_18:2(9Z,12Z)) [plastoglobuli] → FA 16:1(7Z) chain [chloroplast] + FA 16:3(7Z,10Z,13Z) chain [chloroplast] + FA 18:2(9Z,12Z) chain [chloroplast] + TG backbone [chloroplast]. SLIME reaction, no gene assigned.
- [GL0301] TG(16:1(7Z)_16:2(7Z,10Z)_18:3(9Z,12Z,15Z)) [plastoglobuli] → FA 16:1(7Z) chain [chloroplast] + FA 16:2(7Z,10Z) chain [chloroplast] + FA 18:3(9Z,12Z,15Z) chain [chloroplast] + TG backbone [chloroplast]. SLIME reaction, no gene assigned.
- [GL0301] TG(16:2(7Z,10Z)_16:2(7Z,10Z)_18:2(9Z,12Z)) [plastoglobuli] → 2 FA 16:2(7Z,10Z) chain [chloroplast] + FA 18:2(9Z,12Z) chain [chloroplast] + TG backbone [chloroplast]. SLIME reaction, no gene assigned.
- [GL0301] TG(16:2(7Z,10Z)_16:3(7Z,10Z,13Z)_18:1(9Z)) [plastoglobuli] → FA 16:2(7Z,10Z) chain [chloroplast] + FA 16:3(7Z,10Z,13Z) chain [chloroplast] + FA 18:1(9Z) chain [chloroplast] + TG backbone [chloroplast]. SLIME reaction, no gene assigned.
- [GL0301] TG(18:3(9Z,12Z,15Z)/16:3(7Z,10Z,13Z)/16:1(7Z)) [plastoglobuli] → FA 16:1(7Z) chain [chloroplast] + FA 16:3(7Z,10Z,13Z) chain [chloroplast] + FA 18:3(9Z,12Z,15Z) chain [chloroplast] + TG backbone [chloroplast]. SLIME reaction, no gene assigned.
- [GL0301] TG(16:2(7Z,10Z)_16:3(7Z,10Z,13Z)_18:2(9Z,12Z)) [plastoglobuli] → FA 16:2(7Z,10Z) chain [chloroplast] + FA 16:3(7Z,10Z,13Z) chain [chloroplast] + FA 18:2(9Z,12Z) chain [chloroplast] + TG backbone [chloroplast]. SLIME reaction, no gene assigned.
- [GL0301] TG(16:2(7Z,10Z)_16:2(7Z,10Z)_18:3(9Z,12Z,15Z)) [plastoglobuli] → 2 FA 16:2(7Z,10Z) chain [chloroplast] + FA 18:3(9Z,12Z,15Z) chain [chloroplast] + TG backbone [chloroplast]. SLIME reaction, no gene assigned.
- [GL0301] TG(16:2(7Z,10Z)_16:3(7Z,10Z,13Z)_18:3(9Z,12Z,15Z)) [plastoglobuli] → FA 16:2(7Z,10Z) chain [chloroplast] + FA 16:3(7Z,10Z,13Z) chain [chloroplast] + FA 18:3(9Z,12Z,15Z) chain [chloroplast] + TG backbone [chloroplast]. SLIME reaction, no gene assigned.
- [GL0301] TG(18:2(9Z,12Z)/16:3(7Z,10Z,13Z)/16:3(7Z,10Z,13Z)) [plastoglobuli] → 2 FA 16:3(7Z,10Z,13Z) chain [chloroplast] + FA 18:2(9Z,12Z) chain [chloroplast] + TG backbone [chloroplast]. SLIME reaction, no gene assigned.
- [GL0301] TG(18:3(9Z,12Z,15Z)/16:3(7Z,10Z,13Z)/16:3(7Z,10Z,13Z)) [plastoglobuli] → 2 FA 16:3(7Z,10Z,13Z) chain [chloroplast] + FA 18:3(9Z,12Z,15Z) chain [chloroplast] + TG backbone [chloroplast]. SLIME reaction, no gene assigned.
- [GL0301] TG(18:1(9Z)/16:0/18:0) [plastoglobuli] → FA 16:0 chain [chloroplast] + FA 18:0 chain [chloroplast] + FA 18:1(9Z) chain [chloroplast] + TG backbone [chloroplast]. SLIME reaction, no gene assigned.
- [GL0301] TG(18:1(9Z)/16:1(7Z)/18:0) [plastoglobuli] → FA 16:1(7Z) chain [chloroplast] + FA 18:0 chain [chloroplast] + FA 18:1(9Z) chain [chloroplast] + TG backbone [chloroplast]. SLIME reaction, no gene assigned.
- [GL0301] TG(18:1(9Z)/16:0/18:1(9Z)) [plastoglobuli] → FA 16:0 chain [chloroplast] + 2 FA 18:1(9Z) chain [chloroplast] + TG backbone [chloroplast]. SLIME reaction, no gene assigned.
- [GL0301] TG(16:0_18:1(9Z)_18:2(9Z,12Z)) [plastoglobuli] → FA 16:0 chain [chloroplast] + FA 18:1(9Z) chain [chloroplast] + FA 18:2(9Z,12Z) chain [chloroplast] + TG backbone [chloroplast]. SLIME reaction, no gene assigned.
- [GL0301] TG(16:0/18:3(9Z,12Z,15Z)/18:0) [plastoglobuli] → FA 16:0 chain [chloroplast] + FA 18:0 chain [chloroplast] + FA 18:3(9Z,12Z,15Z) chain [chloroplast] + TG backbone [chloroplast]. SLIME reaction, no gene assigned.
- [GL0301] TG(18:1(9Z)/16:2(7Z,10Z)/18:0) [plastoglobuli] → FA 16:2(7Z,10Z) chain [chloroplast] + FA 18:0 chain [chloroplast] + FA 18:1(9Z) chain [chloroplast] + TG backbone [chloroplast]. SLIME reaction, no gene assigned.
- [GL0301] TG(18:2(9Z,12Z)/16:1(7Z)/18:0) [plastoglobuli] → FA 16:1(7Z) chain [chloroplast] + FA 18:0 chain [chloroplast] + FA 18:2(9Z,12Z) chain [chloroplast] + TG backbone [chloroplast]. SLIME reaction, no gene assigned.
- [GL0301] TG(18:1(9Z)/16:1(7Z)/18:1(9Z)) [plastoglobuli] → FA 16:1(7Z) chain [chloroplast] + 2 FA 18:1(9Z) chain [chloroplast] + TG backbone [chloroplast]. SLIME reaction, no gene assigned.
- [GL0301] TG(18:2(9Z,12Z)/18:2(9Z,12Z)/16:0) [plastoglobuli] → FA 16:0 chain [chloroplast] + 2 FA 18:2(9Z,12Z) chain [chloroplast] + TG backbone [chloroplast]. SLIME reaction, no gene assigned.
- [GL0301] TG(16:1(7Z)_18:1(9Z)_18:2(9Z,12Z)) [plastoglobuli] → FA 16:1(7Z) chain [chloroplast] + FA 18:1(9Z) chain [chloroplast] + FA 18:2(9Z,12Z) chain [chloroplast] + TG backbone [chloroplast]. SLIME reaction, no gene assigned.
- [GL0301] TG(18:2(9Z,12Z)/16:2(7Z,10Z)/18:0) [plastoglobuli] → FA 16:2(7Z,10Z) chain [chloroplast] + FA 18:0 chain [chloroplast] + FA 18:2(9Z,12Z) chain [chloroplast] + TG backbone [chloroplast]. SLIME reaction, no gene assigned.
- [GL0301] TG(16:0_18:1(9Z)_18:3(9Z,12Z,15Z)) [plastoglobuli] → FA 16:0 chain [chloroplast] + FA 18:1(9Z) chain [chloroplast] + FA 18:3(9Z,12Z,15Z) chain [chloroplast] + TG backbone [chloroplast]. SLIME reaction, no gene assigned.
- [GL0301] TG(18:1(9Z)/16:2(7Z,10Z)/18:1(9Z)) [plastoglobuli] → FA 16:2(7Z,10Z) chain [chloroplast] + 2 FA 18:1(9Z) chain [chloroplast] + TG backbone [chloroplast]. SLIME reaction, no gene assigned.
- [GL0301] TG(16:0_18:2(9Z,12Z)_18:3(9Z,12Z,15Z)) [plastoglobuli] → FA 16:0 chain [chloroplast] + FA 18:2(9Z,12Z) chain [chloroplast] + FA 18:3(9Z,12Z,15Z) chain [chloroplast] + TG backbone [chloroplast]. SLIME reaction, no gene assigned.
- [GL0301] TG(16:1(7Z)_18:2(9Z,12Z)_18:2(9Z,12Z)) [plastoglobuli] → FA 16:1(7Z) chain [chloroplast] + 2 FA 18:2(9Z,12Z) chain [chloroplast] + TG backbone [chloroplast]. SLIME reaction, no gene assigned.
- [GL0301] TG(16:2(7Z,10Z)_18:1(9Z)_18:2(9Z,12Z)) [plastoglobuli] → FA 16:2(7Z,10Z) chain [chloroplast] + FA 18:1(9Z) chain [chloroplast] + FA 18:2(9Z,12Z) chain [chloroplast] + TG backbone [chloroplast]. SLIME reaction, no gene assigned.
- [GL0301] TG(18:2(9Z,12Z)/16:3(7Z,10Z,13Z)/18:0) [plastoglobuli] → FA 16:3(7Z,10Z,13Z) chain [chloroplast] + FA 18:0 chain [chloroplast] + FA 18:2(9Z,12Z) chain [chloroplast] + TG backbone [chloroplast]. SLIME reaction, no gene assigned.
- [GL0301] TG(18:3(9Z,12Z,15Z)/16:2(7Z,10Z)/18:0) [plastoglobuli] → FA 16:2(7Z,10Z) chain [chloroplast] + FA 18:0 chain [chloroplast] + FA 18:3(9Z,12Z,15Z) chain [chloroplast] + TG backbone [chloroplast]. SLIME reaction, no gene assigned.
- [GL0301] TG(18:1(9Z)/16:1(7Z)/18:3(9Z,12Z,15Z)) [plastoglobuli] → FA 16:1(7Z) chain [chloroplast] + FA 18:1(9Z) chain [chloroplast] + FA 18:3(9Z,12Z,15Z) chain [chloroplast] + TG backbone [chloroplast]. SLIME reaction, no gene assigned.
- [GL0301] TG(16:0_18:3(9Z,12Z,15Z)_18:3(9Z,12Z,15Z)) [plastoglobuli] → FA 16:0 chain [chloroplast] + 2 FA 18:3(9Z,12Z,15Z) chain [chloroplast] + TG backbone [chloroplast]. SLIME reaction, no gene assigned.
- [GL0301] TG(16:1(7Z)_18:2(9Z,12Z)_18:3(9Z,12Z,15Z)) [plastoglobuli] → FA 16:1(7Z) chain [chloroplast] + FA 18:2(9Z,12Z) chain [chloroplast] + FA 18:3(9Z,12Z,15Z) chain [chloroplast] + TG backbone [chloroplast]. SLIME reaction, no gene assigned.
- [GL0301] TG(16:2(7Z,10Z)_18:2(9Z,12Z)_18:2(9Z,12Z)) [plastoglobuli] → FA 16:2(7Z,10Z) chain [chloroplast] + 2 FA 18:2(9Z,12Z) chain [chloroplast] + TG backbone [chloroplast]. SLIME reaction, no gene assigned.
- [GL0301] TG(16:3(7Z,10Z,13Z)_18:1(9Z)_18:2(9Z,12Z)) [plastoglobuli] → FA 16:3(7Z,10Z,13Z) chain [chloroplast] + FA 18:1(9Z) chain [chloroplast] + FA 18:2(9Z,12Z) chain [chloroplast] + TG backbone [chloroplast]. SLIME reaction, no gene assigned.
- [GL0301] TG(18:3(9Z,12Z,15Z)/16:3(7Z,10Z,13Z)/18:0) [plastoglobuli] → FA 16:3(7Z,10Z,13Z) chain [chloroplast] + FA 18:0 chain [chloroplast] + FA 18:3(9Z,12Z,15Z) chain [chloroplast] + TG backbone [chloroplast]. SLIME reaction, no gene assigned.
- [GL0301] TG(16:2(7Z,10Z)_18:1(9Z)_18:3(9Z,12Z,15Z)) [plastoglobuli] → FA 16:2(7Z,10Z) chain [chloroplast] + FA 18:1(9Z) chain [chloroplast] + FA 18:3(9Z,12Z,15Z) chain [chloroplast] + TG backbone [chloroplast]. SLIME reaction, no gene assigned.
- [GL0301] TG(18:3(9Z,12Z,15Z)/18:3(9Z,12Z,15Z)/16:1(7Z)) [plastoglobuli] → FA 16:1(7Z) chain [chloroplast] + 2 FA 18:3(9Z,12Z,15Z) chain [chloroplast] + TG backbone [chloroplast]. SLIME reaction, no gene assigned.
- [GL0301] TG(16:2(7Z,10Z)_18:2(9Z,12Z)_18:3(9Z,12Z,15Z)) [plastoglobuli] → FA 16:2(7Z,10Z) chain [chloroplast] + FA 18:2(9Z,12Z) chain [chloroplast] + FA 18:3(9Z,12Z,15Z) chain [chloroplast] + TG backbone [chloroplast]. SLIME reaction, no gene assigned.
- [GL0301] TG(16:3(7Z,10Z,13Z)_18:2(9Z,12Z)_18:2(9Z,12Z)) [plastoglobuli] → FA 16:3(7Z,10Z,13Z) chain [chloroplast] + 2 FA 18:2(9Z,12Z) chain [chloroplast] + TG backbone [chloroplast]. SLIME reaction, no gene assigned.
- [GL0301] TG(18:3(9Z,12Z,15Z)/16:3(7Z,10Z,13Z)/18:1(9Z)) [plastoglobuli] → FA 16:3(7Z,10Z,13Z) chain [chloroplast] + FA 18:1(9Z) chain [chloroplast] + FA 18:3(9Z,12Z,15Z) chain [chloroplast] + TG backbone [chloroplast]. SLIME reaction, no gene assigned.
- [GL0301] TG(16:2(7Z,10Z)_18:3(9Z,12Z,15Z)_18:3(9Z,12Z,15Z)) [plastoglobuli] → FA 16:2(7Z,10Z) chain [chloroplast] + 2 FA 18:3(9Z,12Z,15Z) chain [chloroplast] + TG backbone [chloroplast]. SLIME reaction, no gene assigned.
- [GL0301] TG(16:3(7Z,10Z,13Z)_18:2(9Z,12Z)_18:3(9Z,12Z,15Z)) [plastoglobuli] → FA 16:3(7Z,10Z,13Z) chain [chloroplast] + FA 18:2(9Z,12Z) chain [chloroplast] + FA 18:3(9Z,12Z,15Z) chain [chloroplast] + TG backbone [chloroplast]. SLIME reaction, no gene assigned.
- [GL0301] TG(16:3(7Z,10Z,13Z)_18:3(9Z,12Z,15Z)_18:3(9Z,12Z,15Z)) [plastoglobuli] → FA 16:3(7Z,10Z,13Z) chain [chloroplast] + 2 FA 18:3(9Z,12Z,15Z) chain [chloroplast] + TG backbone [chloroplast]. SLIME reaction, no gene assigned.